One subsystem of Collinsella_aerofaciens_MODEL (pavan-kumar-s/community_modelling), a genome-scale metabolic model of Collinsella aerofaciens: 11 reactions and 18 genes.
The model file names no subsystems; reactions are grouped by the subsystem or pathway that their identifiers have in BiGG, VMH, KEGG or MetaCyc, so a group may be only a fragment of its pathway.

- UDP-glucose <-> UDP-galactose in the cytosol. UDPglucose 4-epimerase (EC 5.1.3.2), encoded by Collinsella_aerofaciens.CDS.14.
- UDP-galactose <-> UDP-D-galacto-1,4-furanose in the cytosol. UDP-D-galactopyranose furanomutase (EC 5.4.99.9), encoded by Collinsella_aerofaciens.CDS.1087 and Collinsella_aerofaciens.CDS.956.
- UDP-glucose + D-Galactose 1-phosphate <-> UDP-galactose + Glucose-1-phosphate in the cytosol. UDPglucose:alpha-D-galactose-1-phosphate uridylyltransferase (EC 2.7.7.12), encoded by Collinsella_aerofaciens.CDS.1226 and Collinsella_aerofaciens.CDS.129.
- H2O + Sucrose -> D-Glucose + D-Fructose in the cytosol. sucrose glucohydrolase (EC 3.2.1.20, 3.2.1.48, 3.2.1.10), encoded by Collinsella_aerofaciens.CDS.151 and Collinsella_aerofaciens.CDS.153.
- H2O + N-Acetyl-D-galactosamine 6-phosphate <-> Acetate + D-Galactosamine 6-phosphate in the cytosol. N-Acetyl-D-galactosamine 6-phosphate amidohydrolase (EC 3.5.1.25), encoded by Collinsella_aerofaciens.CDS.105 and Collinsella_aerofaciens.CDS.109.
- H2O + Lactose-6-phosphate -> beta-D-Glucose + 6-Phospho-D-galactose in the cytosol. Lactose 6-phosphate 6-phosphogalactohydrolase (EC 3.2.1.85), encoded by Collinsella_aerofaciens.CDS.119 and Collinsella_aerofaciens.CDS.116.
- 6-Phospho-D-galactose <-> D-Tagatose 6-phosphate in the cytosol. D-Galactose 6-phosphate ketol-isomerase (EC 5.3.1.26), encoded by Collinsella_aerofaciens.CDS.124 or Collinsella_aerofaciens.CDS.125.
- ATP + D-Tagatose 6-phosphate <-> ADP + H+ + D-Tagatose 1,6-biphosphate in the cytosol. ATP:D-tagatose-6-phosphate 1-phosphotransferase (EC 2.7.1.144, 2.7.1.56, 2.7.1.11), encoded by (Collinsella_aerofaciens.CDS.108 and Collinsella_aerofaciens.CDS.127) or Collinsella_aerofaciens.CDS.173.
- D-Tagatose 1,6-biphosphate <-> Glycerone-phosphate + Glyceraldehyde3-phosphate in the cytosol. D-tagatose 1,6-bisphosphate D-glyceraldehyde-3-phosphate-lyase (glycerone-phosphate-forming) (EC 4.1.2.40), encoded by Collinsella_aerofaciens.CDS.135.
- ATP + Galactose -> ADP + H+ + D-Galactose 1-phosphate in the cytosol. ATP:D-galactose 1-phosphotransferase (EC 2.7.1.6), encoded by Collinsella_aerofaciens.CDS.130.
- UTP + D-Galactose 1-phosphate -> PPi + UDP-galactose in the cytosol. UTP:alpha-D-galactose-1-phosphate uridylyltransferase (EC 2.7.7.10), encoded by Collinsella_aerofaciens.CDS.1226 and Collinsella_aerofaciens.CDS.129.

Genes: Collinsella_aerofaciens.CDS.108, Collinsella_aerofaciens.CDS.127, Collinsella_aerofaciens.CDS.173, Collinsella_aerofaciens.CDS.14, Collinsella_aerofaciens.CDS.135, Collinsella_aerofaciens.CDS.151, Collinsella_aerofaciens.CDS.153, Collinsella_aerofaciens.CDS.1087, Collinsella_aerofaciens.CDS.956, Collinsella_aerofaciens.CDS.124, Collinsella_aerofaciens.CDS.125, Collinsella_aerofaciens.CDS.1226, Collinsella_aerofaciens.CDS.129, Collinsella_aerofaciens.CDS.105, Collinsella_aerofaciens.CDS.109, Collinsella_aerofaciens.CDS.119, Collinsella_aerofaciens.CDS.116, Collinsella_aerofaciens.CDS.130

Subsystem: Galactose metabolism